Pathway: Cysteine and methionine metabolism - Streptococcus pyogenes HSC5 (serotype M14)
KEGG pathway spyh00270
Organism: Streptococcus pyogenes HSC5 (serotype M14) (Prokaryotes > Bacteria > Bacilli > Streptococcus)
Projected from a reference pathway through KEGG orthologs, so not all of it need apply to this organism.
Only part of this genome's gene assignments is listed here.
Class: Metabolism > Amino acid metabolism

Cysteine biosynthesis, serine => cysteine (module M00021, complete in this genome)
Step 1: L-Serine <=> O-Acetyl-L-serine. L-Serine + Acetyl-CoA <=> O-Acetyl-L-serine + CoA (R00586, EC 2.3.1.30). Catalysed by serine O-acetyltransferase: L897_08315.
Step 2: O-Acetyl-L-serine + Hydrogen sulfide => L-Cysteine. O-Acetyl-L-serine + Hydrogen sulfide <=> L-Cysteine + Acetate (R00897, EC 2.5.1.47). Catalysed by cysteine synthase: L897_06655.

Further reactions
  5'-Methylthioadenosine => 5-Methylthio-D-ribose. 5'-Methylthioadenosine + H2O <=> Adenine + 5-Methylthio-D-ribose (R01401, EC 3.2.2.9). Catalysed by adenosylhomocysteine nucleosidase: L897_01955.
  L-Cystathionine => L-Homocysteine. L-Cystathionine + H2O <=> L-Homocysteine + Ammonia + Pyruvate (R01286, EC 4.4.1.13). Catalysed by cysteine-S-conjugate beta-lyase: L897_00970.
  S-Adenosyl-L-homocysteine => S-Ribosyl-L-homocysteine. S-Adenosyl-L-homocysteine + H2O <=> S-Ribosyl-L-homocysteine + Adenine (R00194, EC 3.2.2.9). Catalysed by adenosylhomocysteine nucleosidase: L897_01955.
  S-Ribosyl-L-homocysteine => L-Homocysteine. S-Ribosyl-L-homocysteine <=> (S)-4,5-Dihydroxypentane-2,3-dione + L-Homocysteine (R01291, EC 4.4.1.21). Catalysed by S-ribosylhomocysteine lyase: L897_06755.
  2-Oxobutanoate <=> (S)-2-Aminobutanoate. (S)-2-Aminobutanoate + 2-Oxoglutarate <=> 2-Oxobutanoate + L-Glutamate (R10991, EC 2.6.1.42). Catalysed by branched-chain amino acid aminotransferase: L897_03735.
  L-Cysteine <=> Pyruvate. L-Cysteine + H2O <=> Hydrogen sulfide + Pyruvate + Ammonia (R00782, EC 4.4.1.13). Catalysed by cysteine-S-conjugate beta-lyase: L897_00970.
  Mercaptopyruvate => 3-Mercaptolactate. 3-Mercaptolactate + NAD+ <=> Mercaptopyruvate + NADH + H+ (R03104, EC 1.1.1.27). Catalysed by L-lactate dehydrogenase: L897_04360.
  L-Cystine => Thiocysteine. L-Cystine + H2O <=> Pyruvate + Ammonia + Thiocysteine (R02408, EC 4.4.1.13). Catalysed by cysteine-S-conjugate beta-lyase: L897_00970.
  O-Phospho-L-serine => L-Cysteine. O-Phospho-L-serine + Hydrogen sulfide <=> L-Cysteine + Orthophosphate (R07274, EC 2.5.1.47). Catalysed by cysteine synthase: L897_06655.
  L-Methionine S-oxide => L-Methionine. L-Methionine + Thioredoxin disulfide + H2O <=> L-Methionine S-oxide + Thioredoxin (R02025, EC 1.8.4.14). Catalysed by L-methionine (R)-S-oxide reductase: L897_05550.

Modules complete in this genome
  Cysteine biosynthesis, serine => cysteine (M00021)
